1225197.5 (emmamglass/Bacterial_Pathogens_GENRE_Database): Drug metabolism - cytochrome P450
Organism: Streptococcus mutans B04Sm5
4 reactions and 6 genes.
The model file names no subsystems; reactions are grouped by the subsystem or pathway that their identifiers have in BiGG, VMH, KEGG or MetaCyc, so a group may be only a fragment of its pathway.
The model names genes by KEGG entries, such as smc:SmuNN2025_0109. These are probably homologs, not this organism's own genes.

1. 2-phenyl-1,3-propanediol monocarbamate:NAD+ oxidoreductase (rxn11834_c), EC 1.1.1.1
   2-Phenyl-1,3-propanediol monocarbamate + NAD ⇌ 3-Carbamoyl-2-phenylpropionaldehyde + NADH + H+  (cytosol)
   Genes: smu:SMU_1867c or smc:SmuNN2025_0109 or bcz:BCE33L3221 or aff:H3L97_04685

2. 4-hydroxy-5-phenyltetrahydro-1,3-oxazin-2-one:NAD+ oxidoreductase (rxn11838_c), EC 1.1.1.1
   4-Hydroxy-5-phenyltetrahydro-1,3-oxazin-2-one + NAD → 5-Phenyl-1,3-oxazinane-2,4-dione + NADH + H+  (cytosol)
   Genes: smu:SMU_1867c or smc:SmuNN2025_0109 or bcz:BCE33L3221 or aff:H3L97_04685

3. alcophosphamide:NAD+ oxidoreductase (rxn11809_c), EC 1.1.1.1
   Aldophosphamide + NADH + H+ ⇌ Alcophosphamide + NAD  (cytosol)
   Genes: smu:SMU_1867c or smc:SmuNN2025_0109 or bcz:BCE33L3221 or aff:H3L97_04685

4. 4-Glutathionyl Cyclophosphamide Hydrolase (rxn11808_c), EC 2.5.1.18
   GSH + Aldophosphamide ⇌ 4-Glutathionyl cyclophosphamide + H2O  (cytosol)
   Genes: sar:SAR0971 or sjp:SJA_C1-19860

Genes: smu:SMU_1867c, smc:SmuNN2025_0109, bcz:BCE33L3221, aff:H3L97_04685, sar:SAR0971, sjp:SJA_C1-19860